Mada106 (Talon-Jost/SynCom): thiazole component of thiamine diphosphate biosynthesis II
Organism: an organism or community that the file does not name
3 reactions and 4 genes.

- H+ + Pyruvate + Glyceraldehyde3-phosphate -> CO2 + 1-deoxy-D-xylulose5-phosphate in the cytosol. 1-Deoxy-D-xylulose-5-phosphate pyruvate-lyase (carboxylating) (EC 2.2.1.7, 4.1.3.37), encoded by gnl_DSMZ_unitig_0_quiver_consensus_1396634_1398481. KEGG R05636; MetaNetX MNXR97831.
- L-Cysteine + a [ThiI sulfur-carrier protein]-L-cysteine -> L-Alanine + a ThiI persulfide in the cytosol. RXN-9787 (EC 2.8.1.7), encoded by gnl_DSMZ_unitig_0_quiver_consensus_1447580_1446543 or gnl_DSMZ_unitig_0_quiver_consensus_1664329_1663109 or gnl_DSMZ_unitig_0_quiver_consensus_900881_901957.
- 2 Reducedferredoxin + a ThiI persulfide + Adenylated-ThiS-Proteins -> AMP + 2 Oxidizedferredoxin + a [ThiI sulfur-carrier protein]-L-cysteine + C-terminal Gly-NH-CH(2)-C(O)SH residue in the cytosol. RXN-9788 (EC 2.8.1.7), encoded by gnl_DSMZ_unitig_0_quiver_consensus_1447580_1446543 or gnl_DSMZ_unitig_0_quiver_consensus_1664329_1663109 or gnl_DSMZ_unitig_0_quiver_consensus_900881_901957.